Cardiolipin Biosynthesis CL(8:0/a-17:0/i-21:0/i-21:0) (SMP0366013)

Organism: Homo sapiens
Category: Metabolite Pathway / Metabolic

Description
Cardiolipin (CL) is an important component of the inner mitochondrial membrane where it constitutes about 20% of the total lipid composition. It is essential for the optimal function of numerous enzymes that are involved in mitochondrial energy metabolism (Wikipedia). Cardiolipin biosynthesis occurs mainly in the mitochondria, but there also exists an alternative synthesis route for CDP-diacylglycerol that takes place in the endoplasmic reticulum. This second route may supplement this pathway. All membrane-localized enzymes are coloured dark green in the image. First, dihydroxyacetone phosphate (or glycerone phosphate) from glycolysis is used by the cytosolic enzyme glycerol-3-phosphate dehydrogenase [NAD(+)] to synthesize sn-glycerol 3-phosphate. Second, the mitochondrial outer membrane enzyme glycerol-3-phosphate acyltransferase esterifies an acyl-group to the sn-1 position of sn-glycerol 3-phosphate to form 1-acyl-sn-glycerol 3-phosphate (lysophosphatidic acid or LPA). Third, the enzyme 1-acyl-sn-glycerol-3-phosphate acyltransferase converts LPA into phosphatidic acid (PA or 1,2-diacyl-sn-glycerol 3-phosphate) by esterifying an acyl-group to the sn-2 position of the glycerol backbone. PA is then transferred to the inner mitochondrial membrane to continue cardiolipin synthesis. Fourth, magnesium-dependent phosphatidate cytidylyltransferase catalyzes the conversion of PA into CDP-diacylglycerol. Fifth, CDP-diacylglycerol--glycerol-3-phosphate 3-phosphatidyltransferase synthesizes phosphatidylglycerophosphate (PGP). Sixth, phosphatidylglycerophosphatase and protein-tyrosine phosphatase dephosphorylates PGP to form phosphatidylglycerol (PG). Last, cardiolipin synthase catalyzes the synthesis of cardiolipin by transferring a phosphatidyl group from a second CDP-diacylglycerol to PG. It requires a divalent metal cation cofactor.

Reactions among these elements
1. Dihydroxyacetone phosphate + NADH => Glycerol 3-phosphate + NAD; catalysed by Glycerol-3-phosphate dehydrogenase [NAD(+)], cytoplasmic (GPD1)
2. Octanoyl-CoA + Glycerol 3-phosphate => Coenzyme A + LysoPA(8:0/0:0); catalysed by Glycerol-3-phosphate acyltransferase (GPAM)
3. LysoPA(8:0/0:0) + Anteisoheptadecanoyl-CoA => Coenzyme A + PA(8:0/a-17:0); catalysed by 1-Acyl-sn-glycerol-3-phosphate acyltransferase epsilon

Proteins
Glycerol-3-phosphate dehydrogenase [NAD(+)], cytoplasmic (GPD1, P21695); 1-Acyl-sn-glycerol-3-phosphate acyltransferase epsilon (AGPAT5, Q9NUQ2); Phosphatidate cytidylyltransferase 2 (CDS2, O95674); CDP-diacylglycerol--glycerol-3-phosphate 3-phosphatidyltransferase, mitochondrial (PGS1, Q32NB8); Phosphatidylglycerophosphatase and protein-tyrosine phosphatase 1 (PTPMT1, Q8WUK0); Cardiolipin synthase (CRLS1, Q9UJA2); Glycerol-3-phosphate acyltransferase

Genes in the diagram
GPAM

Metabolites
Anteisoheptadecanoyl-CoA; CDP-DG(i-21:0/i-21:0); Coenzyme A; Cytidine monophosphate; Cytidine triphosphate; Dihydroxyacetone phosphate; Glycerol 3-phosphate; Hydrogen Ion; LysoPA(8:0/0:0); NAD; NADH; Octanoyl-CoA; PA(8:0/a-17:0); PG(16:0/16:0); Phosphate; Pyrophosphate; Water

References
PMID 16678169, PMID 21173190, PMID 22409430, PMID 16460752, PMID 24549054, PMID 7772607, PMID 14702039, PMID 17974005